Histidine metabolism in an organism or community that the file does not name
Subsystem of Automatically generated model for Zebrafish-Brain-dko - Zebrafish-Brain-dko (SimonLammmm/ad-pd-retinoid), a genome-scale metabolic model of an organism or community that the file does not name. It holds 5 reactions.
The model file names no subsystems; reactions are grouped by the subsystem or pathway that their identifiers have in BiGG, VMH, KEGG or MetaCyc, so a group may be only a fragment of its pathway.

reaction | equation | compartment | EC | gene rule | PMID
ATP:D-ribose-5-phosphate diphosphotransferase [cytosol] | ATP + Ribose 5-phosphate ⇌ AMP + 5-Phospho-alpha-D-ribose 1-diphosphate | cytoplasm | 2.7.6.1 | - | -
L-histidine ammonia-lyase (urocanate-forming) [cytosol] | L-histidine → Ammonia + Urocanate | cytoplasm | 4.3.1.3 | - | -
4,5-Dihydro-4-oxo-5-imidazolepropanoate hydro-lyase [cytosol] | H2O + Urocanate → 4-Imidazolone-5-propanoate | cytoplasm | 4.2.1.49 | - | -
4-imidazolone-5-propanoate amidohydrolase [cytosol] | H2O + 4-Imidazolone-5-propanoate → N-Formimidoyl-L-glutamate | cytoplasm | 3.5.2.7 | - | -
2-Oxobutanoate dehydrogenase [cytosol] | proton + 5,6,7,8-Tetrahydrofolate + N-Formimidoyl-L-glutamate → L-Glutamate + 5forthf c | cytoplasm | 2.1.2.5 | - | -